Path2Models BMID000000140498: Biotin metabolism
Organism: Thermus thermophilus (strain HB8 / ATCC 27634 / DSM 579)
13 reactions and 9 genes.
The model assigns no subsystems; reactions are grouped by the KEGG pathway of their KEGG reaction, so a group may be only a fragment of its pathway. Arrows are two-way because the pipeline did not curate directions.

1. Biotinyl-5'-AMP:apo-[carboxylase] ligase (AMP-forming), EC 6.3.4.10, 6.3.4.11, 6.3.4.15, 6.3.4.9
   H(+) + AMP + Holo-[carboxylase] ⇌ biotinyl-5'-AMP + Apo-[carboxylase]  (intracellular)
   Genes: TTH_RS01170

2. biotin:CoA ligase (AMP-forming), EC 6.2.1.11, 6.3.4.10, 6.3.4.11, 6.3.4.15, 6.3.4.9
   H(+) + ATP + biotin ⇌ diphosphate(3-) + biotinyl-5'-AMP  (intracellular)
   Genes: TTH_RS01170

3. dethiobiotin:sulfur sulfurtransferase, EC 2.8.1.6
   2 H(+) + dethiobiotin(1-) + 2 S-adenosyl-L-methionine + 2 e(-) + a sulfur acceptor ⇌ biotin + 2 5'-deoxyadenosine + 2 L-methionine zwitterion  (intracellular)
   Genes: bioB

4. 3-hydroxyglutaryl-[acp]-methyl-ester:NADP+ oxidoreductase, EC 1.1.1.100
   H(+) + NADPH + 3-Ketoglutaryl-[acp] methyl ester ⇌ NADP(+) + 3-Hydroxyglutaryl-[acp] methyl ester  (intracellular)
   Genes: fabG or TTH_RS03895 or TTH_RS10100

5. 3-hydroxyglutaryl-[acp]-methyl-ester hydro-lyase, EC 4.2.1.59
   H2O + Enoylglutaryl-[acp] methyl ester ⇌ 3-Hydroxyglutaryl-[acp] methyl ester  (intracellular)
   Genes: fabZ

6. glutaryl-[acp]-methyl-ester:NADP+ oxidoreductase, EC 1.3.1.10
   H(+) + NADPH + Enoylglutaryl-[acp] methyl ester ⇌ NADP(+) + Glutaryl-[acp] methyl ester  (intracellular)
   Genes: TTH_RS01600

7. glutaryl-[acp]-methyl-ester:malonyl-[acyl-carrier protein] C-acyltransferase (decarboxylating), EC 2.3.1.179, 2.3.1.41
   CO(2) + holo-[acyl-carrier protein] + 3-Ketopimeloyl-[acp] methyl ester ⇌ carboxyacetyl-[acyl-carrier protein] + Glutaryl-[acp] methyl ester  (intracellular)
   Genes: fabF

8. malonyl-[acyl-carrier protein]-methyl-ester:malonyl-[acyl-carrier protein] C-acyltransferase, EC 2.3.1.179, 2.3.1.41
   CO(2) + holo-[acyl-carrier protein] + 3-Ketoglutaryl-[acp] methyl ester ⇌ carboxyacetyl-[acyl-carrier protein] + Malonyl-[acp] methyl ester  (intracellular)
   Genes: fabF

9. 3-hydroxypimeloyl-[acp]-methyl-ester:NADP+ oxidoreductase, EC 1.1.1.100
   H(+) + NADPH + 3-Ketopimeloyl-[acp] methyl ester ⇌ NADP(+) + 3-Hydroxypimeloyl-[acp] methyl ester  (intracellular)
   Genes: fabG or TTH_RS03895 or TTH_RS10100

10. 3-hydroxypimeloyl-[acp]-methyl-ester hydro-lyase, EC 4.2.1.59
   H2O + Enoylpimeloyl-[acp] methyl ester ⇌ 3-Hydroxypimeloyl-[acp] methyl ester  (intracellular)
   Genes: fabZ

11. pimelyl-[acyl-carrier protein]-methyl-ester:NADP+ oxidoreductase, EC 1.3.1.10
   H(+) + NADPH + Enoylpimeloyl-[acp] methyl ester ⇌ Pimelyl-[acyl-carrier protein] methyl ester + NADP(+)  (intracellular)
   Genes: TTH_RS01600

12. S-Adenosyl-L-methionine:8-amino-7-oxononanoate aminotransferase, EC 2.6.1.62
   8-amino-7-oxononanoic acid zwitterion + S-adenosyl-L-methionine ⇌ 7,8-diaminononanoate cation + S-adenosyl-4-methylthio-2-oxobutanoate  (intracellular)
   Genes: MetaCyc_GH8R_895_MONOMER

13. 7,8-Diaminononanoate:carbon-dioxide cyclo-ligase, EC 6.3.3.3
   3 H(+) + dethiobiotin(1-) + ADP + phosphate ⇌ 7,8-diaminononanoate cation + CO(2) + ATP  (intracellular)